Cardiolipin Biosynthesis CL(22:5(4Z,7Z,10Z,13Z,16Z)/14:0/18:1(9Z)/16:0) (SMP0229601)

Organism: Homo sapiens
Category: Metabolite Pathway / Metabolic

Reactions among these elements
1. Dihydroxyacetone phosphate + NADH => Glycerol 3-phosphate + NAD; catalyst: Glycerol-3-phosphate dehydrogenase [NAD(+)], cytoplasmic (GPD1)
2. Osbondoyl-CoA + Glycerol 3-phosphate => Coenzyme A + LysoPA(22:5(4Z,7Z,10Z,13Z,16Z)/0:0); catalyst: Glycerol-3-phosphate acyltransferase (GPAM)

Proteins
Glycerol-3-phosphate dehydrogenase [NAD(+)], cytoplasmic (GPD1, P21695); 1-Acyl-sn-glycerol-3-phosphate acyltransferase epsilon (AGPAT5, Q9NUQ2); Phosphatidate cytidylyltransferase 2 (CDS2, O95674); CDP-diacylglycerol--glycerol-3-phosphate 3-phosphatidyltransferase, mitochondrial (PGS1, Q32NB8); Phosphatidylglycerophosphatase and protein-tyrosine phosphatase 1 (PTPMT1, Q8WUK0); Cardiolipin synthase (CRLS1, Q9UJA2); Glycerol-3-phosphate acyltransferase

Genes in the diagram
GPAM

Metabolites
CDP-DG(18:1(9Z)/16:0); Coenzyme A; Cytidine monophosphate; Cytidine triphosphate; Dihydroxyacetone phosphate; Glycerol 3-phosphate; Hydrogen Ion; LysoPA(22:5(4Z,7Z,10Z,13Z,16Z)/0:0); NAD; NADH; Osbondoyl-CoA; PA(22:5(4Z,7Z,10Z,13Z,16Z)/14:0); PG(16:0/16:0); Phosphate; Pyrophosphate; Tetradecanoyl-CoA ; Water

Summary
Cardiolipin (CL) is an important component of the inner mitochondrial membrane where it constitutes about 20% of the total lipid composition. It is essential for the optimal function of numerous enzymes that are involved in mitochondrial energy metabolism (Wikipedia). Cardiolipin biosynthesis occurs mainly in the mitochondria, but there also exists an alternative synthesis route for CDP-diacylglycerol that takes place in the endoplasmic reticulum. This second route may supplement this pathway. All membrane-localized enzymes are coloured dark green in the image. First, dihydroxyacetone phosphate (or glycerone phosphate) from glycolysis is used by the cytosolic enzyme glycerol-3-phosphate dehydrogenase [NAD(+)] to synthesize sn-glycerol 3-phosphate. Second, the mitochondrial outer membrane enzyme glycerol-3-phosphate acyltransferase esterifies an acyl-group to the sn-1 position of sn-glycerol 3-phosphate to form 1-acyl-sn-glycerol 3-phosphate (lysophosphatidic acid or LPA). Third, the enzyme 1-acyl-sn-glycerol-3-phosphate acyltransferase converts LPA into phosphatidic acid (PA or 1,2-diacyl-sn-glycerol 3-phosphate) by esterifying an acyl-group to the sn-2 position of the glycerol backbone. PA is then transferred to the inner mitochondrial membrane to continue cardiolipin synthesis. Fourth, magnesium-dependent phosphatidate cytidylyltransferase catalyzes the conversion of PA into CDP-diacylglycerol. Fifth, CDP-diacylglycerol--glycerol-3-phosphate 3-phosphatidyltransferase synthesizes phosphatidylglycerophosphate (PGP). Sixth, phosphatidylglycerophosphatase and protein-tyrosine phosphatase dephosphorylates PGP to form phosphatidylglycerol (PG). Last, cardiolipin synthase catalyzes the synthesis of cardiolipin by transferring a phosphatidyl group from a second CDP-diacylglycerol to PG. It requires a divalent metal cation cofactor.

References
PMID 16678169, PMID 21173190, PMID 22409430, PMID 16460752, PMID 24549054, PMID 7772607, PMID 14702039, PMID 17974005